Pathway: Nitrogen metabolism - Staphylococcus aureus USA300-ISMMS1 (MRSA)
KEGG pathway saui00910
Organism: Staphylococcus aureus USA300-ISMMS1 (MRSA) (Prokaryotes > Bacteria > Bacilli > Staphylococcus)
The steps and any description are KEGG's general ones. This genome's genes are matched to them by orthology.
Class: Metabolism > Energy metabolism

Assimilatory nitrate reduction, nitrate => ammonia (module M00531, partly present)
Step 1: Nitrate <=> Nitrite. Nitrite + Acceptor + H2O <=> Nitrate + Reduced acceptor (R00798, EC 1.7.99.-). Catalysed by nitrate reductase / nitrite oxidoreductase, alpha subunit: AZ30_12605; nitrate reductase / nitrite oxidoreductase, beta subunit: AZ30_12600; nitrate reductase gamma subunit: AZ30_12590.
Step 2: Nitrite => Ammonia. Ammonia + 3 NAD+ + 2 H2O <=> Nitrite + 3 NADH + 3 H+ (R00787, EC 1.7.1.4). Catalysed by nitrite reductase [NAD(P)H] small subunit: AZ30_12615; nitrite reductase [NAD(P)H] large subunit: AZ30_12620. Alternatively: Ammonia + 3 NADP+ + 2 H2O <=> Nitrite + 3 NADPH + 3 H+ (R00789, EC 1.7.1.4). Catalysed by nitrite reductase [NAD(P)H] small subunit: AZ30_12615; nitrite reductase [NAD(P)H] large subunit: AZ30_12620.

Further reactions
  Nitrate => Nitrite. Nitrate + Hydroquinone <=> Nitrite + Quinone + H2O (R09497, EC 1.7.5.1). Catalysed by nitrate reductase / nitrite oxidoreductase, alpha subunit: AZ30_12605; nitrate reductase / nitrite oxidoreductase, beta subunit: AZ30_12600; nitrate reductase gamma subunit: AZ30_12590.
  Carbamoyl phosphate => Carbamate. ATP + Carbamate <=> ADP + Carbamoyl phosphate (R01395, EC 2.7.2.2). Catalysed by carbamate kinase: AZ30_00320, AZ30_05590, AZ30_13770.
  Ammonia => L-Glutamine. ATP + L-Glutamate + Ammonia <=> ADP + Orthophosphate + L-Glutamine (R00253, EC 6.3.1.2). Catalysed by glutamine synthetase: AZ30_06305.
  L-Glutamate <=> Ammonia. L-Glutamate + NAD+ + H2O <=> 2-Oxoglutarate + Ammonia + NADH + H+ (R00243, EC 1.4.1.2). Catalysed by glutamate dehydrogenase: AZ30_04550.
  L-Glutamate <=> Ammonia. L-Glutamate + NADP+ + H2O <=> 2-Oxoglutarate + Ammonia + NADPH + H+ (R00248, EC 1.4.1.13). Catalysed by glutamate synthase (NADPH) large chain: AZ30_02285; glutamate synthase (NADPH) small chain: AZ30_02290.
  L-Glutamine => L-Glutamate. 2 L-Glutamate + NADP+ <=> L-Glutamine + 2-Oxoglutarate + NADPH + H+ (R00114, EC 1.4.1.13). Catalysed by glutamate synthase (NADPH) large chain: AZ30_02285; glutamate synthase (NADPH) small chain: AZ30_02290.
  2-Nitropropane => Nitrite. Ethylnitronate + Oxygen + Reduced FMN <=> Acetaldehyde + Nitrite + FMN + H2O (R00025, EC 1.13.12.16). Catalysed by nitronate monooxygenase: AZ30_04365.
